One subsystem of Path2Models BMID000000142178, a genome-scale metabolic model of butyrate-producing bacterium SSC/2: 20 reactions and 17 genes.
The model assigns no subsystems; reactions are grouped by the KEGG pathway of their KEGG reaction, so a group may be only a fragment of its pathway. Arrows are two-way because the pipeline did not curate directions.

1. 5,6-Dihydrouracil amidohydrolase, EC 3.5.2.2
   H2O + 5,6-dihydrouracil <-> H(+) + N-carbamoyl-beta-alaninate  (intracellular)
   Genes: CL2_22250

2. pyruvate:pyruvate acetaldehydetransferase (decarboxylating), EC 2.2.1.6, 4.1.3.18
   H(+) + 2 pyruvate <-> CO(2) + 2-acetyllactate  (intracellular)
   Genes: CL2_03010 or CL2_10500 or CL2_11030

3. 2,3-Dihydroxy-3-methylbutanoate:NADP+ oxidoreductase (isomerizing), EC 1.1.1.86
   H(+) + 2-acetyllactate + NADPH <-> NADP(+) + 2,3-dihydroxy-3-methylbutanoate  (intracellular)
   Genes: CL2_03000

4. 2,3-Dihydroxy-3-methylbutanoate hydro-lyase, EC 4.2.1.9
   2,3-dihydroxy-3-methylbutanoate <-> H2O + 3-methyl-2-oxobutanoate  (intracellular)
   Genes: CL2_11020

5. L-Valine:2-oxoglutarate aminotransferase, EC 2.6.1.42, 2.6.1.6
   3-methyl-2-oxobutanoate + L-glutamate <-> L-valine zwitterion + 2-oxoglutarate  (intracellular)
   Genes: CL2_08340 or CL2_25400

6. 5,10-Methylenetetrahydrofolate:3-methyl-2-oxobutanoate hydroxymethyltransferase, EC 2.1.2.11
   (6R)-5,10-methylenetetrahydrofolate + H2O + 3-methyl-2-oxobutanoate <-> (6S)-5,6,7,8-tetrahydrofolate + 2-dehydropantoate  (intracellular)
   Genes: CL2_23360

7. (R)-Pantoate:NADP+ 2-oxidoreductase, EC 1.1.1.169
   H(+) + NADPH + 2-dehydropantoate <-> NADP(+) + (R)-pantoate  (intracellular)
   Genes: CL2_04490

8. (R)-Pantoate:beta-alanine ligase (AMP-forming), EC 6.3.2.1
   H(+) + diphosphate(3-) + AMP + (R)-pantothenate <-> beta-alanine zwitterion + ATP + (R)-pantoate  (intracellular)
   Genes: CL2_23370

9. L-aspartate 1-carboxy-lyase (beta-alanine-forming), EC 4.1.1.11, 4.1.1.15
   H(+) + L-aspartate(1-) <-> CO(2) + beta-alanine zwitterion  (intracellular)
   Genes: CL2_23380

10. Pantothenate amidohydrolase, EC 3.5.1.22
   H2O + (R)-pantothenate <-> beta-alanine zwitterion + (R)-pantoate  (intracellular)
   Genes: CL2_23370

11. N-[(R)-4'-Phosphopantothenoyl]-L-cysteine carboxy-lyase, EC 4.1.1.36
   H(+) + N-[(R)-4-phosphonatopantothenoyl]-L-cysteinate <-> CO(2) + D-pantetheine 4'-phosphate  (intracellular)
   Genes: CL2_23390

12. ATP:pantothenate 4'-phosphotransferase, EC 2.7.1.33, 2.7.1.34
   H(+) + D-pantetheine 4'-phosphate + ADP <-> pantetheine + ATP  (intracellular)
   Genes: CL2_21110

13. ATP:pantetheine-4'-phosphate adenylyltransferase, EC 2.7.7.3
   H(+) + ATP + D-pantetheine 4'-phosphate <-> diphosphate(3-) + 3'-dephospho-CoA(2-)  (intracellular)
   Genes: CL2_07990

14. ATP:dephospho-CoA 3'-phosphotransferase, EC 2.7.1.24
   H(+) + CoA + ADP <-> ATP + 3'-dephospho-CoA(2-)  (intracellular)
   Genes: CL2_31100

15. Dephospho-CoA nucleotidohydrolase, EC 3.6.1.9
   H2O + 3'-dephospho-CoA(2-) <-> 2 H(+) + AMP + D-pantetheine 4'-phosphate  (intracellular)
   Genes: CL2_07990

16. (R)-4'-Phosphopantothenate:L-cysteine ligase, EC 6.3.2.5
   H(+) + diphosphate(3-) + AMP + N-[(R)-4-phosphonatopantothenoyl]-L-cysteinate <-> ATP + (R)-4'-phosphopantothenate + L-cysteine zwitterion  (intracellular)
   Genes: CL2_23390

17. (R)-4'-Phosphopantothenate:L-cysteine ligase, EC 6.3.2.5
   (R)-4'-phosphopantothenate + L-cysteine zwitterion + CTP(3-) <-> H(+) + diphosphate(3-) + CMP + N-[(R)-4-phosphonatopantothenoyl]-L-cysteinate  (intracellular)
   Genes: CL2_23390

18. ATP:pantothenate 4'-phosphotransferase, EC 2.7.1.33
   H(+) + N-[(R)-4-phosphonatopantothenoyl]-L-cysteinate + ADP <-> ATP + N-[(R)-pantothenoyl]-L-cysteinate  (intracellular)
   Genes: CL2_21110

19. ATP:pantothenate 4'-phosphotransferase, EC 2.7.1.33
   H(+) + (R)-4'-phosphopantothenate + ADP <-> ATP + (R)-pantothenate  (intracellular)
   Genes: CL2_21110

20. CoA:apo-[acyl-carrier-protein] pantetheinephosphotransferase, EC 2.7.8.-, 2.7.8.7
   CoA + apo-[acyl-carrier protein] <-> adenosine 3',5'-bisphosphate + holo-[acyl-carrier protein]  (intracellular)
   Genes: CL2_03740

Subsystem: Pantothenate and CoA biosynthesis